Terpenoid backbone biosynthesis in Bifidobacterium bifidum (strain PRL2010)
Subsystem of Path2Models BMID000000141047, a genome-scale metabolic model of Bifidobacterium bifidum (strain PRL2010). It holds 15 reactions and 21 genes.
The model assigns no subsystems; reactions are grouped by the KEGG pathway of their KEGG reaction, so a group may be only a fragment of its pathway. Arrows are two-way because the pipeline did not curate directions.

1. 1-Deoxy-D-xylulose-5-phosphate pyruvate-lyase (carboxylating), EC 2.2.1.7
   H(+) + pyruvate + D-glyceraldehyde 3-phosphate <-> CO(2) + 1-deoxy-D-xylulose 5-phosphate(2-)  (intracellular)
   Genes: BBPR_1332 or MetaCyc_GHBC_1285_MONOMER

2. 1-Deoxy-D-xylulose-5-phosphate isomeroreductase, EC 1.1.1.267
   H(+) + NADPH + 1-deoxy-D-xylulose 5-phosphate(2-) <-> 2-C-methyl-D-erythritol 4-phosphate(2-) + NADP(+)  (intracellular)
   Genes: BBPR_0505 or MetaCyc_GHBC_486_MONOMER

3. CTP: 2-C-Methyl-D-erythritol 4-phosphate cytidylyltransferase, EC 2.7.7.60
   H(+) + diphosphate(3-) + 4-CDP-2-C-methyl-D-erythritol(2-) <-> H(+) + 2-C-methyl-D-erythritol 4-phosphate(2-) + CTP(3-)  (intracellular)
   Genes: BBPR_0702 or BBPR_1616 or MetaCyc_GHBC_673_MONOMER or MetaCyc_GHBC_1565_MONOMER

4. dimethyallyl diphosphate:NADP+ oxidoreductase, EC 1.17.1.2
   Dimethylallyl diphosphate + H2O + NADP(+) <-> H(+) + NADPH + 1-hydroxy-2-methyl-2-(E)-butenyl 4-diphosphate  (intracellular)
   Genes: BBPR_0585 or MetaCyc_GHBC_563_MONOMER or MetaCyc_GHBC_713_MONOMER

5. (E)-4-hydroxy-3-methylbut-2-en-1-yl-diphosphate:oxidized ferredoxin oxidoreductase (hydrating), EC 1.17.7.1
   H(+) + 2-C-methyl-D-erythritol 2,4-cyclic diphosphate(2-) + 2 reduced ferredoxin <-> 2 oxidized ferredoxin + H2O + 1-hydroxy-2-methyl-2-(E)-butenyl 4-diphosphate  (intracellular)
   Genes: BBPR_0507 or MetaCyc_GHBC_487_MONOMER

6. R08210, EC 1.17.1.2
   Dimethylallyl diphosphate + H2O + NAD(+) <-> H(+) + NADH(2-) + 1-hydroxy-2-methyl-2-(E)-butenyl 4-diphosphate  (intracellular)
   Genes: BBPR_0585

7. isopentenyl-diphosphate:NAD(P)+ oxidoreductase, EC 1.17.1.2
   H2O + NADP(+) + Isopentenyl diphosphate <-> H(+) + NADPH + 1-hydroxy-2-methyl-2-(E)-butenyl 4-diphosphate  (intracellular)
   Genes: BBPR_0585 or MetaCyc_GHBC_563_MONOMER or MetaCyc_GHBC_713_MONOMER

8. isopentenyl-diphosphate:NAD+ oxidoreductase, EC 1.17.1.2
   H2O + NAD(+) + Isopentenyl diphosphate <-> H(+) + NADH(2-) + 1-hydroxy-2-methyl-2-(E)-butenyl 4-diphosphate  (intracellular)
   Genes: BBPR_0585

9. ATP:4-(Cytidine 5'-diphospho)-2-C-methyl-D-erythritol 2-phosphotransferase, EC 2.7.1.148
   H(+) + 4-CDP-2-C-methyl-D-erythritol 2-phosphate + ADP <-> 4-CDP-2-C-methyl-D-erythritol(2-) + ATP  (intracellular)
   Genes: BBPR_1830 or MetaCyc_GHBC_1778_MONOMER

10. 2-Phospho-4-(cytidine 5'-diphospho)-2-C-methyl-D-erythritol CMP-lyase (cyclizing), EC 4.6.1.12
   4-CDP-2-C-methyl-D-erythritol 2-phosphate <-> 2-C-methyl-D-erythritol 2,4-cyclic diphosphate(2-) + CMP  (intracellular)
   Genes: BBPR_0737 or MetaCyc_GHBC_708_MONOMER

11. Isopentenyl-diphosphate delta3-delta2-isomerase, EC 5.3.3.2
   Dimethylallyl diphosphate <-> Isopentenyl diphosphate  (intracellular)

12. GPPSYN-RXN, EC 2.5.1.1, 2.5.1.10, 2.5.1.29
   Dimethylallyl diphosphate + Isopentenyl diphosphate <-> Geranyl diphosphate + diphosphate(3-)  (intracellular)
   Genes: BBPR_1261

13. Geranyl-diphosphate:isopentenyl-diphosphate geranyltrans-transferase, EC 2.5.1.1, 2.5.1.10, 2.5.1.29
   Geranyl diphosphate + Isopentenyl diphosphate <-> diphosphate(3-) + Farnesyl diphosphate  (intracellular)
   Genes: BBPR_1261 or MetaCyc_GHBC_1215_MONOMER

14. (2E,6E)-farnesyl-diphosphate:isopentenyl-diphosphate cistransferase (adding 8 isopentenyl units), EC 2.5.1.31
   Farnesyl diphosphate + 8 Isopentenyl diphosphate <-> 8 diphosphate(3-) + Undecaprenyl diphosphate  (intracellular)
   Genes: BBPR_0510 or MetaCyc_GHBC_490_MONOMER

15. trans,trans-Farnesyl-diphosphate:isopentenyl-diphosphate farnesyltranstransferase, EC 2.5.1.29
   Farnesyl diphosphate + Isopentenyl diphosphate <-> diphosphate(3-) + Geranylgeranyl diphosphate  (intracellular)
   Genes: BBPR_1261